Pterin biosynthesis in Streptococcus pneumoniae R6
Subsystem of Streptococcus_pneumoniae_R6_SEED_model (yw595/SEED), a genome-scale metabolic model of Streptococcus pneumoniae R6. It holds 6 reactions and 2 genes.

reaction | equation | compartment | EC | gene rule | PMID
NADPH:6,7-dihydropteridine oxidoreductase | NADPH + H+ + Dihydrobiopterin ⇌ NADP + Tetrahydrobiopterin | cytosol | 1.5.1.34 | peg.546 | -
NADH:6,7-dihydropteridine oxidoreductase | NADH + H+ + Dihydrobiopterin ⇌ NAD + Tetrahydrobiopterin | cytosol | 1.5.1.34 | peg.546 | -
GTP 7,8-8,9-dihydrolase | H2O + GTP → Formamidopyrimidine nucleoside triphosphate | cytosol | 3.5.4.16 | peg.268 | -
Formamidopyrimidine nucleoside triphosphate 7,8-8,9-dihydrolase | H2O + Formamidopyrimidine nucleoside triphosphate ⇌ Formate + H+ + 2,5-Diaminopyrimidine nucleoside triphosphate | cytosol | 3.5.4.16 | peg.268 | -
GTP 7,8-8,9-dihydrolase | 2,5-Diaminopyrimidine nucleoside triphosphate ⇌ 2,5-Diamino-6-(5'-triphosphoryl-3',4'-trihydroxy-2'-oxopentyl)- amino-4-oxopyrimidine | cytosol | 3.5.4.16 | peg.268 | -
2-Amino-4-hydroxy-6-(erythro-1,2,3-trihydroxypropyl) | 2,5-Diamino-6-(5'-triphosphoryl-3',4'-trihydroxy-2'-oxopentyl)- amino-4-oxopyrimidine → H2O + 7,8-Dihydroneopterin 3'-triphosphate | cytosol | 3.5.4.16 | peg.268 | -